A KEGG organism pathway
Organism: Caldicellulosiruptor naganoensis (Prokaryotes > Bacteria > other Bacillota > Caldicellulosiruptor)
The steps and any description are KEGG's general ones. This genome's genes are matched to them by orthology.
Only part of this genome's gene assignments is listed here.

## Reactions
- Hydrogen sulfide => L-Cysteine. O-Acetyl-L-serine + Hydrogen sulfide <=> L-Cysteine + Acetate (R00897, EC 2.5.1.47). Catalysed by cysteine synthase: cysK (OTJ99_001571).

The pathway described above: Sulfur cycle - Caldicellulosiruptor naganoensis
KEGG pathway cnag01320
Class: Pathway map

## Modules complete in this genome
- Cysteine biosynthesis, serine => cysteine (M00021)
